Carnobacterium_maltaromaticum_A42_bc86_testmultiplegenomes (TheMEMOLab/SalmonMicrobialGenomeAtlas_SMGA): genome-scale metabolic model of Carnobacterium maltaromaticum
File Carnobacterium_maltaromaticum_A42_bc86_testmultiplegenomes.mat in the GitHub repository TheMEMOLab/SalmonMicrobialGenomeAtlas_SMGA.
Created by DEMETER, Molecular Systems Physiology group

The model has 1024 reactions, 968 metabolites and 1246 genes. Metabolites by compartment: cytosol 875, extracellular space 93.

Subsystems (reactions, genes):
- Glycerophospholipid metabolism: 104, 32
- Exchange/demand reaction: 101, 165
- Transport, extracellular: 99, 288
- Fatty acid synthesis: 72, 12
- Nucleotide interconversion: 67, 58
- Cell wall biosynthesis: 65, 65
- Glycolysis/gluconeogenesis: 32, 76
- Lipopolysaccharide biosynthesis: 29, 1
- Methionine and cysteine metabolism: 23, 39
- Pyruvate metabolism: 22, 57
- Pyrimidine synthesis: 21, 13
- Peptide metabolism: 18, 3
- Ubiquinone and other terpenoid-quinone biosynthesis: 18, 15
- Pentose phosphate pathway: 18, 26
- Valine, leucine, and isoleucine metabolism: 17, 22
- Purine catabolism: 15, 24
- Glycine, serine, alanine, and threonine metabolism: 14, 30
- Pyrimidine catabolism: 14, 17
- NAD metabolism: 14, 22
- Fatty acid oxidation: 13, 10
- Purine synthesis: 13, 17
- Phenylalanine metabolism: 13, 21
- Folate metabolism: 13, 18
- Aminosugar metabolism: 12, 24
- Arginine and proline metabolism: 11, 19
- Alanine and aspartate metabolism: 10, 21
- Tryptophan metabolism: 9, 17
- Lysine metabolism: 9, 14
- Starch and sucrose metabolism: 9, 20
- Terpenoid backbone biosynthesis: 9, 19
- Inositol phosphate metabolism: 8, 16
- Citric acid cycle: 8, 11
- CoA synthesis: 8, 9
- Vitamin B6 metabolism: 7, 10
- Vitamin B12 metabolism: 7, 3
- Glutamate metabolism: 6, 12
- Reactions with no subsystem: 6, 17
- Pentose and glucuronate interconversions: 5, 9
- Butanoate metabolism: 5, 5
- Urea cycle: 5, 26
- Glutathione metabolism: 5, 9
- Tyrosine metabolism: 5, 13
- Squalene and cholesterol synthesis: 5, 11
- Fructose and mannose metabolism: 5, 8
- Vitamin B2 metabolism: 5, 14
- Propanoate metabolism: 4, 7
- Nucleotide salvage pathway: 4, 7
- Cholesterol metabolism: 4, 4
- Biotin metabolism: 3, 4
- Methane metabolism: 3, 5
- Heme synthesis: 3, 5
- Galactose metabolism: 3, 11
- Glyoxylate and dicarboxylate metabolism: 3, 2
- Unassigned: 3, 4
- Benzoate degradation: 2, 4
- Tetrahydrobiopterin metabolism: 2, 1
- Nucleotide sugar metabolism: 2, 3
- Histone phosphorylation: 2, 15
- ROS detoxification: 2, 4
- Ascorbate and aldarate metabolism: 1, 1
- Miscellaneous: 1, 2
- Histidine metabolism: 1, 3
- Oxidative phosphorylation: 1, 3
- Lipoate metabolism: 1, 4
- Selenoamino acid metabolism: 1, 1
- Plant polysaccharide degradation: 1, 2
- Thiamine metabolism: 1, 2
- Others: 1, 1
- Sulfur metabolism: 1, 3